1033739.3 (emmamglass/ProbioticsAndWomensHealth): Methane metabolism
Organism: Kurthia massiliensis
10 reactions and 12 genes.
The model file names no subsystems; reactions are grouped by the subsystem or pathway that their identifiers have in BiGG, VMH, KEGG or MetaCyc, so a group may be only a fragment of its pathway.
Gene identifiers with a prefix, such as rst:ATY39_16835, appear to be sequence matches in KEGG and can belong to other species.

reaction | equation | compartment | EC | gene rule | PMID
5,10-methylenetetrahydromethanopterin:glycine hydroxymethyltransferase | H4MPT + L-Serine ⇌ 5,10-Methylenetetrahydromethanopterin + H2O + Glycine | cytosol | 2.1.2.-, 2.1.2.1 | rst:ATY39_16835 | -
5,10-Methylenetetrahydromethanopterin:coenzyme-F420 oxidoreductase | Reduced coenzyme F420 + 5,10-Methylenetetrahydromethanopterin ⇌ 5-Methyl-H4MPT + H+ + Coenzyme F420 | cytosol | 1.5.98.2, 1.5.99.11 | metz:METMT2_1536 | -
L-glutamate:coenzyme gamma-F420-2 (ADP-forming) | Coenzyme F420 + ATP + L-Glutamate → 5-O-({[(2S)-1-{[(1S)-1-carboxylato-4-{[(1S)-1-carboxylato-4-{[(1S)-1,3-dicarboxylatopropyl]amino}-4-oxobutyl]amino}-4-oxobutyl]amino}-1-oxopropan-2-yl]oxy}phosphinato)-1-deoxy-1-(8-hydroxy-2,4-dioxo-2H-pyrimido[4,5-b]quinolin-3-id-10(4H)-yl)-D-ribitol + ADP + Phosphate + H+ | cytosol | 6.3.2.32 | cpy:Cphy_2753 or pof:GS400_14495 | -
Coenzyme B:coenzyme M:methanophenazine oxidoreductase | CoM-S-S-CoB + Dihydromethanophenazine ⇌ HTP + Methanophenazine + CoM | cytosol | 1.8.98.1 | mesq:C7H62_2405 or mhz:Metho_1043 | -
RXN-2962 | S-(Hydroxymethyl)glutathione + NAD ⇌ S-Formylglutathione + NADH + H+ | cytosol | 1.-.-.-, 1.1.1.284 | siv:SSIL_0160 | -
Methylamine:L-glutamate N-methyltransferase | Methanamine + L-Glutamate ⇌ N-Methyl-L-glutamate + NH3 | cytosol | 2.1.1.21 | jan:Jann_3121 | -
(2S)-Lactyl-2-Diphospho-5'-Guanosine:7,8-Didemethyl-8-Hydroxy-5-Deazariboflavin Lactylphosphotransferase | 7,8-didemethyl-8-hydroxy-5-deazariboflavin + lactyl-(2)-diphospho-(5')-guanosine → 10-[(2S,3S,4R)-5-{[(1S)-1-carboxylatoethyl phosphonato]oxy}-2,3,4-trihydroxypentyl]-8-hydroxy- 2,4-dioxo-2H,3H,4H,10H-pyrimido[4,5-b]quinolin-3-ide + H+ + GMP | cytosol | 2.7.8.28 | gah:GAH_01892 | -
Fructose-Bisphosphate Aldolase, Putative | Glycerone-phosphate + Glyceraldehyde3-phosphate ⇌ D-fructose-1,6-bisphosphate | cytosol | 4.1.2.13 | rst:ATY39_16755 | -
Fructose-1,6-Bisphosphatase, Putative / D-Fructose-1,6-Bisphosphate 1-Phosphohydrolase, Putative / Fbpase, Putative | D-fructose-1,6-bisphosphate + H2O ⇌ Phosphate + D-fructose-6-phosphate | cytosol | 3.1.3.11 | kzo:NCTC404_00468 | -
Phosphofructokinase | ATP + D-fructose-6-phosphate ⇌ ADP + H+ + D-fructose-1,6-bisphosphate | cytosol | 2.7.1.11 | kzo:NCTC404_02843 | -